Integrated stress response (ISR) signaling pathway - Cereibacter sphaeroides 2.4.1
KEGG pathway rsp04156
Organism: Cereibacter sphaeroides 2.4.1 (Prokaryotes > Bacteria > Alphaproteobacteria > Cereibacter)
Projected from a reference pathway through KEGG orthologs, so not all of it need apply to this organism.
Class: Cellular Processes > Cell growth and death

Genes:
RSP_4303: tRNA-Met [K14230]
RSP_4307: tRNA-Met [K14230]
RSP_4315: tRNA-Met [K14230]
RSP_4351: tRNA-Met [K14230]
RSP_4356: tRNA-Met [K14230]
dnaK (RSP_1173): Heat shock protein (Hsp70, DnaK) [K04043]
groEL (RSP_2311): chaperonin GroEL [K04077; EC 5.6.1.7]
groEL3 (RSP_2798): Putative chaperonin groEL [K04077; EC 5.6.1.7]
groEL (RSP_3615): thermosome subunit [K04077; EC 5.6.1.7]
RSP_2287: ChaC-like protein [K07232; EC 4.3.2.7]
